# Nucleotide metabolism - Bradyrhizobium sp. BTAi1
KEGG pathway bbt01232
Organism: Bradyrhizobium sp. BTAi1 (Prokaryotes > Bacteria > Alphaproteobacteria > Bradyrhizobium)
The steps and any description are KEGG's general ones. This genome's genes are matched to them by orthology.
Class: Pathway map

Guanine ribonucleotide biosynthesis, IMP => GDP,GTP (module M00050, complete in this genome)
(1) IMP => Xanthosine 5'-phosphate. IMP + NAD+ + H2O <=> Xanthosine 5'-phosphate + NADH + H+ (R01130, EC 1.1.1.205). Catalysed by IMP dehydrogenase: guaB (BBta_3610).
(2) Xanthosine 5'-phosphate => GMP. ATP + Xanthosine 5'-phosphate + Ammonia <=> AMP + Diphosphate + GMP (R01230, EC 6.3.5.2). Catalysed by GMP synthase (glutamine-hydrolysing): BBta_0273, guaA (BBta_3614), BBta_7211. Alternatively: ATP + Xanthosine 5'-phosphate + L-Glutamine + H2O <=> AMP + Diphosphate + GMP + L-Glutamate (R01231, EC 6.3.5.2). Catalysed by GMP synthase (glutamine-hydrolysing): BBta_0273, guaA, BBta_7211.
(3) GMP <=> GDP. ATP + GMP <=> ADP + GDP (R00332, EC 2.7.4.8). Catalysed by guanylate kinase: gmk (BBta_3823).
(4) GDP <=> GTP. ATP + GDP <=> ADP + GTP (R00330, EC 2.7.4.6). Catalysed by nucleoside-diphosphate kinase: ndk (BBta_3838).

Pyrimidine ribonucleotide biosynthesis, UMP => UDP/UTP,CDP/CTP (module M00052, complete in this genome)
(1) UMP <=> UDP. ATP + UMP <=> ADP + UDP (R00158, EC 2.7.4.22). Catalysed by uridylate kinase: pyrH (BBta_4515).
(2) UDP <=> UTP. ATP + UDP <=> ADP + UTP (R00156, EC 2.7.4.6). Catalysed by nucleoside-diphosphate kinase: ndk.
(3) UTP => CTP. ATP + UTP + Ammonia <=> ADP + Orthophosphate + CTP (R00571, EC 6.3.4.2). Catalysed by CTP synthase: pyrG (BBta_4476). Alternatively: ATP + UTP + L-Glutamine + H2O <=> ADP + Orthophosphate + CTP + L-Glutamate (R00573, EC 6.3.4.2). Catalysed by CTP synthase: pyrG.
(4) CTP <=> CDP. ATP + CDP <=> ADP + CTP (R00570, EC 2.7.4.6). Catalysed by nucleoside-diphosphate kinase: ndk.

Adenine ribonucleotide degradation, AMP => Urate (module M00958, complete in this genome)
(1) AMP => IMP. Reaction R00181. No gene is listed for this step.
(2) IMP => Inosine. IMP + H2O <=> Inosine + Orthophosphate (R01126, EC 3.1.3.5). Catalysed by 5'-nucleotidase: BBta_2482; 5'/3'-nucleotidase: surE (BBta_4412).
(3) From the substrate of step 1: AMP => Adenosine. AMP + H2O <=> Adenosine + Orthophosphate (R00183, EC 3.1.3.5). Catalysed by 5'-nucleotidase: BBta_2482; 5'/3'-nucleotidase: surE.
(4) Adenosine => Inosine. Adenosine + H2O <=> Inosine + Ammonia (R01560, EC 3.5.4.4). Catalysed by purine-nucleoside/S-methyl-5'-thioadenosine phosphorylase / adenosine deaminase: BBta_1763.
(5) Inosine <=> Hypoxanthine. Inosine + Orthophosphate <=> Hypoxanthine + alpha-D-Ribose 1-phosphate (R01863, EC 2.4.2.1). Catalysed by purine-nucleoside/S-methyl-5'-thioadenosine phosphorylase / adenosine deaminase: BBta_1763.
(6) Hypoxanthine => Xanthine. Hypoxanthine + NAD+ + H2O <=> Xanthine + NADH + H+ (R01768, EC 1.17.1.4). Catalysed by xanthine dehydrogenase YagR molybdenum-binding subunit: BBta_0870, BBta_6204; xanthine dehydrogenase YagS FAD-binding subunit: BBta_0871, BBta_6205; xanthine dehydrogenase small subunit: BBta_4811; xanthine dehydrogenase YagT iron-sulfur-binding subunit: BBta_0872, BBta_6206.
(7) Xanthine => Urate. Xanthine + NAD+ + H2O <=> Urate + NADH + H+ (R02103, EC 1.17.1.4). Catalysed by xanthine dehydrogenase YagR molybdenum-binding subunit: BBta_0870, BBta_6204; xanthine dehydrogenase YagS FAD-binding subunit: BBta_0871, BBta_6205; xanthine dehydrogenase small subunit: BBta_4811; xanthine dehydrogenase YagT iron-sulfur-binding subunit: BBta_0872, BBta_6206.

Adenine ribonucleotide biosynthesis, IMP => ADP,ATP (module M00049, complete in this genome)
(1) IMP => N6-(1,2-Dicarboxyethyl)-AMP. GTP + IMP + L-Aspartate <=> GDP + Orthophosphate + N6-(1,2-Dicarboxyethyl)-AMP (R01135, EC 6.3.4.4). Catalysed by adenylosuccinate synthase: purA (BBta_1850).
(2) N6-(1,2-Dicarboxyethyl)-AMP => AMP. N6-(1,2-Dicarboxyethyl)-AMP <=> Fumarate + AMP (R01083, EC 4.3.2.2). Catalysed by adenylosuccinate lyase: purB (BBta_5353).
(3) AMP <=> ADP. ATP + AMP <=> 2 ADP (R00127, EC 2.7.4.3). Catalysed by adenylate kinase: adk (BBta_5049), BBta_7769.
(4) ADP <=> ATP. ATP + NDP <=> ADP + Nucleoside triphosphate (R00331, EC 2.7.4.6). Catalysed by nucleoside-diphosphate kinase: ndk.

Deoxyribonucleotide biosynthesis, ADP/GDP/CDP/UDP => dATP/dGTP/dCTP/dUTP (module M00053, partly present)
(1) ADP => dADP. dADP + Thioredoxin disulfide + H2O <=> Thioredoxin + ADP (R02017, EC 1.17.4.1). Catalysed by ribonucleoside-diphosphate reductase alpha chain: nrd (BBta_4237).
(2) dADP <=> dATP. ATP + dADP <=> ADP + dATP (R01137, EC 2.7.4.6). Catalysed by nucleoside-diphosphate kinase: ndk.
(3) New starting compound: GDP => dGDP. dGDP + Thioredoxin disulfide + H2O <=> GDP + Thioredoxin (R02019, EC 1.17.4.1). Catalysed by ribonucleoside-diphosphate reductase alpha chain: nrd.
(4) dGDP <=> dGTP. ATP + dGDP <=> ADP + dGTP (R01857, EC 2.7.4.6). Catalysed by nucleoside-diphosphate kinase: ndk.
(5) New starting compound: CDP => dCDP. dCDP + Thioredoxin disulfide + H2O <=> Thioredoxin + CDP (R02024, EC 1.17.4.1). Catalysed by ribonucleoside-diphosphate reductase alpha chain: nrd.
(6) dCDP <=> dCTP. ATP + dCDP <=> ADP + dCTP (R02326, EC 2.7.4.6). Catalysed by nucleoside-diphosphate kinase: ndk.
(7) New starting compound: UDP <=> dUDP. dUDP + Thioredoxin disulfide + H2O <=> Thioredoxin + UDP (R02018, EC 1.17.4.1). Catalysed by ribonucleoside-diphosphate reductase alpha chain: nrd.
(8) dUDP <=> dUTP. ATP + dUDP <=> ADP + dUTP (R02331, EC 2.7.4.6). Catalysed by nucleoside-diphosphate kinase: ndk.

Pyrimidine deoxyribonucleotide biosynthesis, UDP => dTTP (module M00938, partly present)
(1) UDP <=> dUDP. Reaction R02018 (nrd), as in step 7 of module M00053.
(2) dUDP <=> dUTP. Reaction R02331 (ndk), as in step 8 of module M00053.
(3) dUTP => dUMP. dUTP + H2O <=> dUMP + Diphosphate (R02100, EC 3.6.1.23). Catalysed by dUTP diphosphatase: dut (BBta_0084).
(4) dUMP => dTMP. dUMP + 5,10-Methylenetetrahydrofolate <=> Dihydrofolate + dTMP (R02101, EC 2.1.1.45). Catalysed by thymidylate synthase: thyA (BBta_6100).
(5) dTMP => dTDP. ATP + dTMP <=> ADP + dTDP (R02094, EC 2.7.4.9). Catalysed by dTMP kinase: tmk (BBta_4102).
(6) dTDP <=> dTTP. ATP + dTDP <=> ADP + dTTP (R02093, EC 2.7.4.6). Catalysed by nucleoside-diphosphate kinase: ndk.

Guanine ribonucleotide degradation, GMP => Urate (module M00959, partly present)
(1) GMP => Guanosine. GMP + H2O <=> Guanosine + Orthophosphate (R01227, EC 3.1.3.5). Catalysed by 5'-nucleotidase: BBta_2482; 5'/3'-nucleotidase: surE.
(2) Guanosine <=> Guanine. Guanosine + Orthophosphate <=> Guanine + alpha-D-Ribose 1-phosphate (R02147, EC 2.4.2.1). Catalysed by purine-nucleoside/S-methyl-5'-thioadenosine phosphorylase / adenosine deaminase: BBta_1763.
(3) Guanine => Xanthine. Reaction R01676. No gene is listed for this step.
(4) Xanthine => Urate. Reaction R02103 (BBta_0870, BBta_6204, BBta_0871, BBta_6205, BBta_4811, BBta_0872, BBta_6206), as in step 7 of module M00958.

Further reactions
AMP => Adenine. AMP + H2O <=> Adenine + D-Ribose 5-phosphate (R00182, EC 3.2.2.4). Catalysed by AMP nucleosidase: amn (BBta_2704).
Adenine <=> AMP. AMP + Diphosphate <=> Adenine + 5-Phospho-alpha-D-ribose 1-diphosphate (R00190, EC 2.4.2.7). Catalysed by adenine phosphoribosyltransferase: apt (BBta_2310).
Adenine => Hypoxanthine. Adenine + H2O <=> Hypoxanthine + Ammonia (R01244, EC 3.5.4.2). Catalysed by adenine deaminase: BBta_3118.
dGTP => Deoxyguanosine. dGTP + H2O <=> Deoxyguanosine + Triphosphate (R01856, EC 3.1.5.1). Catalysed by dGTPase: BBta_4424.
dGMP => Deoxyguanosine. dGMP + H2O <=> Deoxyguanosine + Orthophosphate (R01968, EC 3.1.3.5, 3.1.3.89). Catalysed by 5'-nucleotidase: BBta_2482; 5'/3'-nucleotidase: surE; 5'-nucleotidase: BBta_2373.
Guanine => GMP. GMP + Diphosphate <=> Guanine + 5-Phospho-alpha-D-ribose 1-diphosphate (R01229, EC 2.4.2.22). Catalysed by xanthine phosphoribosyltransferase: gpt (BBta_5270).
dGMP <=> dGDP. ATP + dGMP <=> ADP + dGDP (R02090, EC 2.7.4.8). Catalysed by guanylate kinase: gmk.
Cytosine => Uracil. Cytosine + H2O <=> Uracil + Ammonia (R00974, EC 3.5.4.1). Catalysed by cytosine/creatinine deaminase: BBta_2105.
Uracil => UMP. UMP + Diphosphate <=> Uracil + 5-Phospho-alpha-D-ribose 1-diphosphate (R00966, EC 2.4.2.9). Catalysed by uracil phosphoribosyltransferase: upp (BBta_2102), upp (BBta_4197).
UMP => Uridine. UMP + H2O <=> Uridine + Orthophosphate (R00963, EC 3.1.3.5). Catalysed by 5'-nucleotidase: BBta_2482; 5'/3'-nucleotidase: surE.
Uridine => UMP. ATP + Uridine <=> ADP + UMP (R00964, EC 2.7.1.48). Catalysed by uridine kinase: BBta_0026.
Uridine => UMP. GTP + Uridine <=> GDP + UMP (R00968, EC 2.7.1.48). Catalysed by uridine kinase: BBta_0026.
CMP => Cytidine. CMP + H2O <=> Cytidine + Orthophosphate (R00511, EC 3.1.3.5). Catalysed by 5'-nucleotidase: BBta_2482; 5'/3'-nucleotidase: surE.
Cytidine => CMP. ATP + Cytidine <=> ADP + CMP (R00513, EC 2.7.1.48). Catalysed by uridine kinase: BBta_0026.
CMP <=> CDP. ATP + CMP <=> ADP + CDP (R00512, EC 2.7.4.25). Catalysed by CMP/dCMP kinase: cmk (BBta_0104).
Cytidine => CMP. GTP + Cytidine <=> GDP + CMP (R00517, EC 2.7.1.48). Catalysed by uridine kinase: BBta_0026.
Cytidine => Uridine. Cytidine + H2O <=> Uridine + Ammonia (R01878, EC 3.5.4.5). Catalysed by cytidine deaminase: BBta_6907.
dUMP => dUDP. ATP + dUMP <=> ADP + dUDP (R02098, EC 2.7.4.9). Catalysed by dTMP kinase: tmk.
dUMP => Deoxyuridine. dUMP + H2O <=> Deoxyuridine + Orthophosphate (R02102, EC 3.1.3.5, 3.1.3.89). Catalysed by 5'-nucleotidase: BBta_2482; 5'/3'-nucleotidase: surE; 5'-nucleotidase: BBta_2373.
dCMP => Deoxycytidine. dCMP + H2O <=> Deoxycytidine + Orthophosphate (R01664, EC 3.1.3.5, 3.1.3.89). Catalysed by 5'-nucleotidase: BBta_2482; 5'/3'-nucleotidase: surE; 5'-nucleotidase: BBta_2373.
dCMP <=> dCDP. ATP + dCMP <=> ADP + dCDP (R01665, EC 2.7.4.25). Catalysed by CMP/dCMP kinase: cmk.
Deoxycytidine => Deoxyuridine. Deoxycytidine + H2O <=> Deoxyuridine + Ammonia (R02485, EC 3.5.4.5). Catalysed by cytidine deaminase: BBta_6907.
dCTP => dUTP. dCTP + H2O <=> dUTP + Ammonia (R02325, EC 3.5.4.13). Catalysed by dCTP deaminase: dcd (BBta_0769).
dTMP => Thymidine. dTMP + H2O <=> Thymidine + Orthophosphate (R01569, EC 3.1.3.5, 3.1.3.89). Catalysed by 5'-nucleotidase: BBta_2482; 5'/3'-nucleotidase: surE; 5'-nucleotidase: BBta_2373.
Thymidine <=> Thymine. Thymidine + Orthophosphate <=> Thymine + 2-Deoxy-D-ribose 1-phosphate (R01570, EC 2.4.2.4). Catalysed by thymidine phosphorylase: BBta_3062.
dTTP => dTMP. dTTP + H2O <=> dTMP + Diphosphate (R11323, EC 3.6.1.9, 3.6.1.-). Catalysed by nucleoside triphosphate diphosphatase: BBta_4079; nucleoside triphosphate pyrophosphatase: BBta_0160, BBta_0900.
Adenosine <=> Adenine. Adenosine + Orthophosphate <=> Adenine + alpha-D-Ribose 1-phosphate (R01561, EC 2.4.2.1). Catalysed by purine-nucleoside/S-methyl-5'-thioadenosine phosphorylase / adenosine deaminase: BBta_1763.
Xanthine => Xanthosine 5'-phosphate. Xanthosine 5'-phosphate + Diphosphate <=> Xanthine + 5-Phospho-alpha-D-ribose 1-diphosphate (R02142, EC 2.4.2.22). Catalysed by xanthine phosphoribosyltransferase: gpt.
Xanthosine 5'-phosphate => Xanthosine. Xanthosine 5'-phosphate + H2O <=> Xanthosine + Orthophosphate (R02719, EC 3.1.3.5). Catalysed by 5'-nucleotidase: BBta_2482; 5'/3'-nucleotidase: surE.
ATP => AMP. ATP + H2O <=> AMP + Diphosphate (R00087, EC 3.6.1.9). Catalysed by nucleoside triphosphate diphosphatase: BBta_4079.
GTP => GMP. GTP + H2O <=> GMP + Diphosphate (R00426, EC 3.6.1.9). Catalysed by nucleoside triphosphate diphosphatase: BBta_4079.
UTP => UMP. UTP + H2O <=> UMP + Diphosphate (R00662, EC 3.6.1.9, 3.6.1.-). Catalysed by nucleoside triphosphate diphosphatase: BBta_4079; nucleoside triphosphate pyrophosphatase: BBta_0160, BBta_0900.
CTP => CMP. CTP + H2O <=> CMP + Diphosphate (R00515, EC 3.6.1.9, 3.6.1.-). Catalysed by nucleoside triphosphate diphosphatase: BBta_4079; nucleoside triphosphate pyrophosphatase: BBta_0160, BBta_0900.
XTP => Xanthosine 5'-phosphate. XTP + H2O <=> Xanthosine 5'-phosphate + Diphosphate (R02720, EC 3.6.1.66). Catalysed by XTP/dITP diphosphohydrolase: BBta_0185.
dIDP <=> dITP. ATP + dIDP <=> ADP + dITP (R03530, EC 2.7.4.6). Catalysed by nucleoside-diphosphate kinase: ndk.
dITP => 2'-Deoxyinosine 5'-phosphate. dITP + H2O <=> 2'-Deoxyinosine 5'-phosphate + Diphosphate (R03531, EC 3.6.1.66). Catalysed by XTP/dITP diphosphohydrolase: BBta_0185.
2'-Deoxyinosine 5'-phosphate => Deoxyinosine. 2'-Deoxyinosine 5'-phosphate + H2O <=> Deoxyinosine + Orthophosphate (R12958, EC 3.1.3.5, 3.1.3.89). Catalysed by 5'-nucleotidase: BBta_2482; 5'/3'-nucleotidase: surE; 5'-nucleotidase: BBta_2373.
IDP <=> ITP. ATP + IDP <=> ADP + ITP (R00722, EC 2.7.4.6). Catalysed by nucleoside-diphosphate kinase: ndk.
dAMP <=> dADP. ATP + dAMP <=> ADP + dADP (R01547, EC 2.7.4.3). Catalysed by adenylate kinase: adk, BBta_7769.
dAMP => Deoxyadenosine. dAMP + H2O <=> Deoxyadenosine + Orthophosphate (R02088, EC 3.1.3.5, 3.1.3.89). Catalysed by 5'-nucleotidase: BBta_2482; 5'/3'-nucleotidase: surE; 5'-nucleotidase: BBta_2373.

Modules complete in this genome
Adenine ribonucleotide biosynthesis, IMP => ADP,ATP (M00049)
Guanine ribonucleotide biosynthesis, IMP => GDP,GTP (M00050)
Pyrimidine ribonucleotide biosynthesis, UMP => UDP/UTP,CDP/CTP (M00052)
Adenine ribonucleotide degradation, AMP => Urate (M00958)
